One subsystem of bin17.fa_assembly.RAST.mdl (vicru93/Community-scale-metabolic-modelling-in-AD), a genome-scale metabolic model of an organism or community that the file does not name: 6 reactions and 4 genes.
The model file names no subsystems; reactions are grouped by the subsystem or pathway that their identifiers have in BiGG, VMH, KEGG or MetaCyc, so a group may be only a fragment of its pathway.

- Succinylbenzoyl-CoA → CoA + 1-4-Dihydroxy-2-naphthoate in the cytosol. O-Succinylbenzoyl-CoA 1,4-dihydroxy-2-naphthoate-lyase (EC 4.1.3.36), encoded by bin17.fa_assembly.RAST.CDS.1446 and bin17.fa_assembly.RAST.CDS.1446_mRNA. Rhea 15528; KEGG R04150; MetaNetX MNXR102012, MNXR142018.
- ATP + 1-Deoxy-D-xylulose → ADP + H+ + 1-deoxy-D-xylulose5-phosphate in the cytosol. 1-Deoxy-D-xylulose kinase (EC 2.7.1.-), encoded by bin17.fa_assembly.RAST.CDS.702 and bin17.fa_assembly.RAST.CDS.702_mRNA. Rhea 27991; MetaNetX MNXR97832.
- 2-Octaprenyl-6-methoxyphenol + 3 H2O + 2 ATP + NAD → 2-Octaprenyl-6-methoxy-1,4-benzoquinol + NADH + 2 ADP + 2 Phosphate + 3 H+ in the cytosol. 2-octaprenyl-6-methoxyphenol hydroxylase (anaerobic), no gene assigned. MetaNetX MNXR138672.
- NADH + H+ + 2-C-methyl-D-erythritol2-4-cyclodiphosphate → H2O + NAD + 1-Hydroxy-2-methyl-2-butenyl 4-diphosphate in the cytosol. 2C-methyl-D-erythritol 2,4 cyclodiphosphate dehydratase, no gene assigned. MetaNetX MNXR101448.
- 2-Octaprenyl3-methyl-6-methoxy- 1,4-benzoquinol + 3 H2O + 2 ATP + NAD → NADH + 2 ADP + 2 Phosphate + 3 H+ + 2-Octaprenyl-3-methyl-5-hydroxy-6-methoxy-1,4-benzoquinol in the cytosol. 2-Octaprenyl-3-methyl-6-methoxy-1,4-benzoquinol hydroxylase (anaerobic), no gene assigned. MetaNetX MNXR138670.
- 2-Octaprenylphenol + 3 H2O + 2 ATP + NAD → 2-Octaprenyl-6-hydroxyphenol + NADH + 2 ADP + 2 Phosphate + 3 H+ in the cytosol. 2-Octaprenylphenol hydroxylase (anaerobic), no gene assigned. MetaNetX MNXR102204.

Subsystem: Cofactor and Prosthetic Group Biosynthesis